ecModel_batch (SysBioChalmers/EnzymeConstrained_humanModels): Valine, leucine, and isoleucine metabolism
Organism: Homo sapiens
87 reactions and 37 genes.

1. (No1)
   AKG [mitochondria] + valine [mitochondria] + 2.2474e-07 prot_O15382 [extracellular] -> 3-methyl-2-oxobutyrate [mitochondria] + glutamate [mitochondria]
   Genes: BCAT2

2. (No1)
   3-methyl-2-oxobutyrate [mitochondria] + CoA [mitochondria] + NAD+ [mitochondria] + 2.9551e-05 prot_P12694 [extracellular] + 2.9551e-05 prot_P21953 [extracellular] + 2.9551e-05 prot_Q6ZNR0 [extracellular] -> CO2 [mitochondria] + isobutyryl-CoA [mitochondria] + NADH [mitochondria]
   Genes: BCKDHB and TMEM91 and BCKDHA

3. (arm)
   isobutyryl-CoA + ubiquinone -> pmet_HMR_3751  (mitochondria)
   Genes: ACADS or ACADSB

4. (No1)
   6.825e-06 prot_P16219 [extracellular] + pmet_HMR_3751 [mitochondria] -> methacrylyl-CoA [mitochondria] + ubiquinol [mitochondria]
   Genes: ACADS

5. (No1)
   H2O [mitochondria] + methacrylyl-CoA [mitochondria] + 4.9017e-08 prot_P30084 [extracellular] + 4.9017e-08 prot_P40939 [extracellular] + 4.9017e-08 prot_Q08426 [extracellular] -> 3-hydroxyisobutyryl-CoA [mitochondria]
   Genes: HADHA and EHHADH and ECHS1

6. (No1)
   3-hydroxyisobutyryl-CoA [mitochondria] + H2O [mitochondria] + 3.1211e-06 prot_Q6NVY1 [extracellular] -> 3-hydroxyisobutyrate [mitochondria] + CoA [mitochondria] + H+ [mitochondria]
   Genes: HIBCH

7. (arm)
   3-hydroxyisobutyrate + NAD+ -> pmet_HMR_3757  (mitochondria)
   Genes: HSD17B10 or HIBADH or HADH

8. (No1)
   1.5288e-07 prot_Q99714 [extracellular] + pmet_HMR_3757 [mitochondria] -> 2-methyl-3-oxopropanoate [mitochondria] + H+ [mitochondria] + NADH [mitochondria]
   Genes: HSD17B10

9. (No1)
   2-methyl-3-oxopropanoate [mitochondria] + CoA [mitochondria] + NAD+ [mitochondria] + 2.2046e-05 prot_Q02252 [extracellular] -> (R)-methylmalonyl-CoA [mitochondria] + H+ [mitochondria] + NADH [mitochondria]
   Genes: ALDH6A1

10. (No1)
   (R)-methylmalonyl-CoA [mitochondria] + 7.0323e-05 prot_P22033 [extracellular] -> succinyl-CoA [mitochondria]
   Genes: MMUT

11. (No1)
   2-methyl-3-oxopropanoate [mitochondria] + CoA [mitochondria] + NAD+ [mitochondria] + 2.2046e-05 prot_Q02252 [extracellular] -> CO2 [mitochondria] + NADH [mitochondria] + propanoyl-CoA [mitochondria]
   Genes: ALDH6A1

12. (No1)
   ATP [mitochondria] + HCO3- [mitochondria] + propanoyl-CoA [mitochondria] + 0.00013889 prot_P05165 [extracellular] + 0.00013889 prot_P05166 [extracellular] -> ADP [mitochondria] + H+ [mitochondria] + methylmalonyl-CoA [mitochondria] + Pi [mitochondria]
   Genes: PCCB and PCCA

13. (No1)
   methylmalonyl-CoA [mitochondria] + 1.1574e-06 prot_Q96PE7 [extracellular] -> (R)-methylmalonyl-CoA [mitochondria]
   Genes: MCEE

14. (No1)
   H+ [mitochondria] + methylmalonyl-CoA [mitochondria] + 2.0576e-06 prot_O95822 [extracellular] -> CO2 [mitochondria] + propanoyl-CoA [mitochondria]
   Genes: MLYCD

15. (No1)
   propanoyl-CoA [mitochondria] + ubiquinone [mitochondria] + 1.4468e-05 prot_P11310 [extracellular] -> acrylyl-CoA [mitochondria] + ubiquinol [mitochondria]
   Genes: ACADM

16. (arm)
   AMP + H+ + propanoyl-CoA -> pmet_HMR_3796  (mitochondria)
   Genes: ACSS2 or ACSS1

17. (No1)
   2.9551e-08 prot_Q9NR19 [extracellular] + pmet_HMR_3796 [mitochondria] -> CoA [mitochondria] + propinol adenylate [mitochondria]
   Genes: ACSS2

18. (reversible) (arm)
   CoA + propinol adenylate -> pmet_HMR_3796_REV  (mitochondria)
   Genes: ACSS2 or ACSS1

19. (reversible) (No1)
   1.917e-06 prot_Q9NR19 [extracellular] + pmet_HMR_3796_REV [mitochondria] -> AMP [mitochondria] + H+ [mitochondria] + propanoyl-CoA [mitochondria]
   Genes: ACSS2

20. (reversible) (No2)
   1.917e-06 prot_Q9NUB1 [extracellular] + pmet_HMR_3796_REV [mitochondria] -> AMP [mitochondria] + H+ [mitochondria] + propanoyl-CoA [mitochondria]
   Genes: ACSS1

21. (No2)
   2.9551e-08 prot_Q9NUB1 [extracellular] + pmet_HMR_3796 [mitochondria] -> CoA [mitochondria] + propinol adenylate [mitochondria]
   Genes: ACSS1

22. (arm)
   2-methyl-3-oxopropanoate + H2O + NAD+ -> pmet_HMR_3759  (mitochondria)
   Genes: ALDH3A2 or ALDH2 or ALDH1B1 or ALDH9A1 or ALDH7A1

23. (No1)
   7.9365e-05 prot_P51648 [extracellular] + pmet_HMR_3759 [mitochondria] -> 2 H+ [mitochondria] + methylmalonate [mitochondria] + NADH [mitochondria]
   Genes: ALDH3A2

24. (No1)
   CoA [mitochondria] + H+ [mitochondria] + methylmalonate [mitochondria] + 2.2046e-05 prot_Q02252 [extracellular] -> (R)-methylmalonyl-CoA [mitochondria] + H2O [mitochondria]
   Genes: ALDH6A1

25. (No2)
   7.9365e-05 prot_P05091 [extracellular] + pmet_HMR_3759 [mitochondria] -> 2 H+ [mitochondria] + methylmalonate [mitochondria] + NADH [mitochondria]
   Genes: ALDH2

26. (No3)
   7.9365e-05 prot_P30837 [extracellular] + pmet_HMR_3759 [mitochondria] -> 2 H+ [mitochondria] + methylmalonate [mitochondria] + NADH [mitochondria]
   Genes: ALDH1B1

27. (No4)
   7.9365e-05 prot_P49189 [extracellular] + pmet_HMR_3759 [mitochondria] -> 2 H+ [mitochondria] + methylmalonate [mitochondria] + NADH [mitochondria]
   Genes: ALDH9A1

28. (No5)
   7.9365e-05 prot_P49419 [extracellular] + pmet_HMR_3759 [mitochondria] -> 2 H+ [mitochondria] + methylmalonate [mitochondria] + NADH [mitochondria]
   Genes: ALDH7A1

29. (No2)
   pmet_HMR_3757 [mitochondria] + 1.8396e-05 prot_P31937 [extracellular] -> 2-methyl-3-oxopropanoate [mitochondria] + H+ [mitochondria] + NADH [mitochondria]
   Genes: HIBADH

30. (No3)
   1.5288e-07 prot_Q16836 [extracellular] + pmet_HMR_3757 [mitochondria] -> 2-methyl-3-oxopropanoate [mitochondria] + H+ [mitochondria] + NADH [mitochondria]
   Genes: HADH

31. (No2)
   6.825e-06 prot_P45954 [extracellular] + pmet_HMR_3751 [mitochondria] -> methacrylyl-CoA [mitochondria] + ubiquinol [mitochondria]
   Genes: ACADSB

32. (reversible) (No1)
   dihydrolipoamide [mitochondria] + isobutyryl-CoA [mitochondria] + 6.2749e-06 prot_P11182 [extracellular] -> CoA [mitochondria] + S-(2-methylpropanoyl)-dihydrolipoamide [mitochondria]
   Genes: DBT

33. (No1)
   CoA [mitochondria] + S-(2-methylpropanoyl)-dihydrolipoamide [mitochondria] + 6.2749e-06 prot_P11182 [extracellular] -> dihydrolipoamide [mitochondria] + isobutyryl-CoA [mitochondria]
   Genes: DBT

34. (No1)
   3-methyl-2-oxobutyrate [mitochondria] + H+ [mitochondria] + lipoamide [mitochondria] + 2.9551e-05 prot_P12694 [extracellular] + 2.9551e-05 prot_P21953 [extracellular] + 2.9551e-05 prot_Q6ZNR0 [extracellular] -> CO2 [mitochondria] + S-(2-methylpropanoyl)-dihydrolipoamide [mitochondria]
   Genes: BCKDHB and TMEM91 and BCKDHA

35. (No1)
   AKG [mitochondria] + isoleucine [mitochondria] + 2.2474e-07 prot_O15382 [extracellular] -> 2-oxo-3-methylvalerate [mitochondria] + glutamate [mitochondria]
   Genes: BCAT2

36. (No1)
   2-oxo-3-methylvalerate [mitochondria] + H+ [mitochondria] + lipoamide [mitochondria] + 2.9551e-05 prot_P12694 [extracellular] + 2.9551e-05 prot_P21953 [extracellular] + 2.9551e-05 prot_Q6ZNR0 [extracellular] -> CO2 [mitochondria] + S-(2-methylbutanoyl)-dihydrolipoamide [mitochondria]
   Genes: BCKDHB and TMEM91 and BCKDHA

37. (No1)
   CoA [mitochondria] + S-(2-methylbutanoyl)-dihydrolipoamide [mitochondria] + 6.2749e-06 prot_P11182 [extracellular] -> 2-methylbutyryl-CoA [mitochondria] + dihydrolipoamide [mitochondria]
   Genes: DBT

38. (arm)
   2-methylbutyryl-CoA + ubiquinone -> pmet_HMR_3783  (mitochondria)
   Genes: ACADS or ACADSB

39. (No1)
   6.825e-06 prot_P16219 [extracellular] + pmet_HMR_3783 [mitochondria] -> tiglyl-CoA [mitochondria] + ubiquinol [mitochondria]
   Genes: ACADS

40. (No1)
   H2O [mitochondria] + tiglyl-CoA [mitochondria] + 4.9017e-08 prot_P30084 [extracellular] + 4.9017e-08 prot_P40939 [extracellular] + 4.9017e-08 prot_Q08426 [extracellular] -> (S)-3-hydroxy-2-methylbutyryl-CoA [mitochondria]
   Genes: HADHA and EHHADH and ECHS1

41. (arm)
   (S)-3-hydroxy-2-methylbutyryl-CoA + NAD+ -> pmet_HMR_3823  (mitochondria)
   Genes: HSD17B10 or HADH

42. (No1)
   1.5288e-07 prot_Q99714 [extracellular] + pmet_HMR_3823 [mitochondria] -> 2-methylacetoacetyl-CoA [mitochondria] + H+ [mitochondria] + NADH [mitochondria]
   Genes: HSD17B10

43. (No1)
   2-methylacetoacetyl-CoA [mitochondria] + CoA [mitochondria] + 1.8769e-05 prot_P40939 [extracellular] + 1.8769e-05 prot_P42765 [extracellular] + 1.8769e-05 prot_P55084 [extracellular] -> acetyl-CoA [mitochondria] + propanoyl-CoA [mitochondria]
   Genes: HADHA and HADHB and ACAA2

44. (reversible) (arm)
   2-methylacetoacetyl-CoA + H+ + NADH -> pmet_HMR_3823_REV  (mitochondria)
   Genes: HSD17B10 or HADH

45. (reversible) (No1)
   5.4466e-07 prot_Q99714 [extracellular] + pmet_HMR_3823_REV [mitochondria] -> (S)-3-hydroxy-2-methylbutyryl-CoA [mitochondria] + NAD+ [mitochondria]
   Genes: HSD17B10

46. (reversible) (No2)
   5.4466e-07 prot_Q16836 [extracellular] + pmet_HMR_3823_REV [mitochondria] -> (S)-3-hydroxy-2-methylbutyryl-CoA [mitochondria] + NAD+ [mitochondria]
   Genes: HADH

47. (No2)
   1.5288e-07 prot_Q16836 [extracellular] + pmet_HMR_3823 [mitochondria] -> 2-methylacetoacetyl-CoA [mitochondria] + H+ [mitochondria] + NADH [mitochondria]
   Genes: HADH

48. (reversible) (arm)
   tiglyl-CoA + ubiquinol -> pmet_HMR_3783_REV  (mitochondria)
   Genes: ACADS or ACADSB

49. (reversible) (No1)
   6.825e-06 prot_P16219 [extracellular] + pmet_HMR_3783_REV [mitochondria] -> 2-methylbutyryl-CoA [mitochondria] + ubiquinone [mitochondria]
   Genes: ACADS

50. (reversible) (No2)
   6.825e-06 prot_P45954 [extracellular] + pmet_HMR_3783_REV [mitochondria] -> 2-methylbutyryl-CoA [mitochondria] + ubiquinone [mitochondria]
   Genes: ACADSB

51. (No2)
   6.825e-06 prot_P45954 [extracellular] + pmet_HMR_3783 [mitochondria] -> tiglyl-CoA [mitochondria] + ubiquinol [mitochondria]
   Genes: ACADSB

52. (No1)
   2-oxo-3-methylvalerate [mitochondria] + CoA [mitochondria] + NAD+ [mitochondria] + 2.9551e-05 prot_P12694 [extracellular] + 2.9551e-05 prot_P21953 [extracellular] + 2.9551e-05 prot_Q6ZNR0 [extracellular] -> 2-methylbutyryl-CoA [mitochondria] + CO2 [mitochondria] + NADH [mitochondria]
   Genes: BCKDHB and TMEM91 and BCKDHA

53. (arm)
   2-methyl-3-oxopropanoate + H2O + NAD+ -> pmet_HMR_4797  (cytosol)
   Genes: ALDH3A2 or ALDH2 or ALDH1B1 or ALDH9A1 or ALDH7A1

54. (No1)
   7.9365e-05 prot_P51648 [extracellular] + pmet_HMR_4797 [cytosol] -> 2 H+ [cytosol] + methylmalonate [cytosol] + NADH [cytosol]
   Genes: ALDH3A2

55. (No2)
   7.9365e-05 prot_P05091 [extracellular] + pmet_HMR_4797 [cytosol] -> 2 H+ [cytosol] + methylmalonate [cytosol] + NADH [cytosol]
   Genes: ALDH2

56. (No3)
   7.9365e-05 prot_P30837 [extracellular] + pmet_HMR_4797 [cytosol] -> 2 H+ [cytosol] + methylmalonate [cytosol] + NADH [cytosol]
   Genes: ALDH1B1

57. (No4)
   7.9365e-05 prot_P49189 [extracellular] + pmet_HMR_4797 [cytosol] -> 2 H+ [cytosol] + methylmalonate [cytosol] + NADH [cytosol]
   Genes: ALDH9A1

58. (No5)
   7.9365e-05 prot_P49419 [extracellular] + pmet_HMR_4797 [cytosol] -> 2 H+ [cytosol] + methylmalonate [cytosol] + NADH [cytosol]
   Genes: ALDH7A1

59. (No1)
   AKG [mitochondria] + leucine [mitochondria] + 2.2474e-07 prot_O15382 [extracellular] -> 4-methyl-2-oxopentanoate [mitochondria] + glutamate [mitochondria]
   Genes: BCAT2

60. (No1)
   4-methyl-2-oxopentanoate [mitochondria] + H+ [mitochondria] + lipoamide [mitochondria] + 2.9551e-05 prot_P12694 [extracellular] + 2.9551e-05 prot_P21953 [extracellular] + 2.9551e-05 prot_Q6ZNR0 [extracellular] -> CO2 [mitochondria] + S-(3-methylbutanoyl)-dihydrolipoamide [mitochondria]
   Genes: BCKDHB and TMEM91 and BCKDHA

61. (No1)
   CoA [mitochondria] + S-(3-methylbutanoyl)-dihydrolipoamide [mitochondria] + 6.2749e-06 prot_P11182 [extracellular] -> dihydrolipoamide [mitochondria] + isovaleryl-CoA [mitochondria]
   Genes: DBT

62. (reversible) (No1)
   isovaleryl-CoA [mitochondria] + ubiquinone [mitochondria] + 2.7778e-05 prot_P26440 [extracellular] -> 3-methylcrotonyl-CoA [mitochondria] + ubiquinol [mitochondria]
   Genes: IVD

63. (No1)
   3-methylcrotonyl-CoA [mitochondria] + ubiquinol [mitochondria] + 2.7778e-05 prot_P26440 [extracellular] -> isovaleryl-CoA [mitochondria] + ubiquinone [mitochondria]
   Genes: IVD

64. (No1)
   3-methylcrotonyl-CoA [mitochondria] + ATP [mitochondria] + HCO3- [mitochondria] + 6.9444e-05 prot_Q96RQ3 [extracellular] + 6.9444e-05 prot_Q9HCC0 [extracellular] -> 3-methylglutaconyl-CoA [mitochondria] + ADP [mitochondria] + H+ [mitochondria] + Pi [mitochondria]
   Genes: MCCC1 and MCCC2

65. (No1)
   3-methylglutaconyl-CoA [mitochondria] + H2O [mitochondria] + 2.0129e-06 prot_Q13825 [extracellular] -> HMG-CoA [mitochondria]
   Genes: AUH

66. (reversible) (No1)
   HMG-CoA [mitochondria] + 4.085e-05 prot_Q13825 [extracellular] -> 3-methylglutaconyl-CoA [mitochondria] + H2O [mitochondria]
   Genes: AUH

67. (No1)
   4-methyl-2-oxopentanoate [mitochondria] + CoA [mitochondria] + NAD+ [mitochondria] + 2.9551e-05 prot_P12694 [extracellular] + 2.9551e-05 prot_P21953 [extracellular] + 2.9551e-05 prot_Q6ZNR0 [extracellular] -> CO2 [mitochondria] + isovaleryl-CoA [mitochondria] + NADH [mitochondria]
   Genes: BCKDHB and TMEM91 and BCKDHA

68. Formation of 2-Hydroxy-3-Methyl-Valerate (arm)
   2-oxo-3-methylvalerate + H+ + NADH -> pmet_2H3MVc  (cytosol)
   Genes: (LDHB and LDHA) or LDHB or LDHA or UEVLD

69. Formation of 2-Hydroxy-3-Methyl-Valerate (No1)
   1.0415e-06 prot_P07195 [extracellular] + 1.0415e-06 prot_P00338 [extracellular] + pmet_2H3MVc [cytosol] -> NAD+ [cytosol] + 2-Hydroxy-3-Methyl-Valerate [cytosol]
   Genes: LDHB and LDHA

70. Formation of 2-Hydroxy-3-Methyl-Valerate (reversible) (arm)
   NAD+ + 2-Hydroxy-3-Methyl-Valerate -> pmet_2H3MVc_REV  (cytosol)
   Genes: (LDHB and LDHA) or LDHB or LDHA or UEVLD

71. Formation of 2-Hydroxy-3-Methyl-Valerate (reversible) (No1)
   4.6296e-06 prot_P07195 [extracellular] + 4.6296e-06 prot_P00338 [extracellular] + pmet_2H3MVc_REV [cytosol] -> 2-oxo-3-methylvalerate [cytosol] + H+ [cytosol] + NADH [cytosol]
   Genes: LDHB and LDHA

72. Formation of 2-Hydroxy-3-Methyl-Valerate (reversible) (No2)
   4.6296e-06 prot_P07195 [extracellular] + pmet_2H3MVc_REV [cytosol] -> 2-oxo-3-methylvalerate [cytosol] + H+ [cytosol] + NADH [cytosol]
   Genes: LDHB

73. Formation of 2-Hydroxy-3-Methyl-Valerate (reversible) (No3)
   4.6296e-06 prot_P00338 [extracellular] + pmet_2H3MVc_REV [cytosol] -> 2-oxo-3-methylvalerate [cytosol] + H+ [cytosol] + NADH [cytosol]
   Genes: LDHA

74. Formation of 2-Hydroxy-3-Methyl-Valerate (reversible) (No4)
   4.6296e-06 prot_Q8IX04 [extracellular] + pmet_2H3MVc_REV [cytosol] -> 2-oxo-3-methylvalerate [cytosol] + H+ [cytosol] + NADH [cytosol]
   Genes: UEVLD

75. Formation of 2-Hydroxy-3-Methyl-Valerate (No2)
   1.0415e-06 prot_P07195 [extracellular] + pmet_2H3MVc [cytosol] -> NAD+ [cytosol] + 2-Hydroxy-3-Methyl-Valerate [cytosol]
   Genes: LDHB

76. Formation of 2-Hydroxy-3-Methyl-Valerate (No3)
   1.0415e-06 prot_P00338 [extracellular] + pmet_2H3MVc [cytosol] -> NAD+ [cytosol] + 2-Hydroxy-3-Methyl-Valerate [cytosol]
   Genes: LDHA

77. Formation of 2-Hydroxy-3-Methyl-Valerate (No4)
   1.0415e-06 prot_Q8IX04 [extracellular] + pmet_2H3MVc [cytosol] -> NAD+ [cytosol] + 2-Hydroxy-3-Methyl-Valerate [cytosol]
   Genes: UEVLD

78. Formation of 2-Hydroxy-Isovalerate (arm)
   3-methyl-2-oxobutyrate + H+ + NADH -> pmet_2HIVc  (cytosol)
   Genes: (LDHB and LDHA) or LDHB or LDHA or UEVLD

79. Formation of 2-Hydroxy-Isovalerate (No1)
   1.0415e-06 prot_P07195 [extracellular] + 1.0415e-06 prot_P00338 [extracellular] + pmet_2HIVc [cytosol] -> NAD+ [cytosol] + 2-Hydroxy-Isovalerate [cytosol]
   Genes: LDHB and LDHA

80. Formation of 2-Hydroxy-Isovalerate (reversible) (arm)
   NAD+ + 2-Hydroxy-Isovalerate -> pmet_2HIVc_REV  (cytosol)
   Genes: (LDHB and LDHA) or LDHB or LDHA or UEVLD

81. Formation of 2-Hydroxy-Isovalerate (reversible) (No1)
   4.6296e-06 prot_P07195 [extracellular] + 4.6296e-06 prot_P00338 [extracellular] + pmet_2HIVc_REV [cytosol] -> 3-methyl-2-oxobutyrate [cytosol] + H+ [cytosol] + NADH [cytosol]
   Genes: LDHB and LDHA

82. Formation of 2-Hydroxy-Isovalerate (reversible) (No2)
   4.6296e-06 prot_P07195 [extracellular] + pmet_2HIVc_REV [cytosol] -> 3-methyl-2-oxobutyrate [cytosol] + H+ [cytosol] + NADH [cytosol]
   Genes: LDHB

83. Formation of 2-Hydroxy-Isovalerate (reversible) (No3)
   4.6296e-06 prot_P00338 [extracellular] + pmet_2HIVc_REV [cytosol] -> 3-methyl-2-oxobutyrate [cytosol] + H+ [cytosol] + NADH [cytosol]
   Genes: LDHA

84. Formation of 2-Hydroxy-Isovalerate (reversible) (No4)
   4.6296e-06 prot_Q8IX04 [extracellular] + pmet_2HIVc_REV [cytosol] -> 3-methyl-2-oxobutyrate [cytosol] + H+ [cytosol] + NADH [cytosol]
   Genes: UEVLD

85. Formation of 2-Hydroxy-Isovalerate (No2)
   1.0415e-06 prot_P07195 [extracellular] + pmet_2HIVc [cytosol] -> NAD+ [cytosol] + 2-Hydroxy-Isovalerate [cytosol]
   Genes: LDHB

86. Formation of 2-Hydroxy-Isovalerate (No3)
   1.0415e-06 prot_P00338 [extracellular] + pmet_2HIVc [cytosol] -> NAD+ [cytosol] + 2-Hydroxy-Isovalerate [cytosol]
   Genes: LDHA

87. Formation of 2-Hydroxy-Isovalerate (No4)
   1.0415e-06 prot_Q8IX04 [extracellular] + pmet_2HIVc [cytosol] -> NAD+ [cytosol] + 2-Hydroxy-Isovalerate [cytosol]
   Genes: UEVLD